Organism: Saccharomyces cerevisiae
Category: Metabolite Pathway / Metabolic

Summary:
The biosynthesis of cardiolipin (CL) begins in the endoplasmic reticulum. Glycerone phosphate interacts with an NADPH resulting in the release of NADP and glycerol 3-phosphate. Glycerol 3-phosphate reacts with glycerol-3-phosphate O-acyltransferase resulting in the release of 1-acyl-sn-glycerol 3-phosphate (lysophosphatidic acid or LysoPA). The resulting compound reacts with an acyl-CoA via lysophosphatidate acyltransferase, resulting in the release of a phosphatidic acid (PA or 1,2-diacyl-sn-glycerol 3-phosphate). Phosphatidic acid is transported to the mitochondrial outer membrane. Once in, it gets transported into the mitochondrial inner membrane. The phosphatidic acid reacts with cytidine triphosphate through a phosphatidate cytidyltransferase resulting in the release of a CDP-diacylglycerol (CDP-DG). The resulting compound reacts with a glycerol 3-phosphate through a CDP-diacylglycerol-glycerol-3-phosphate 3-phosphatidyltransferase resulting in the release of cytidine monophosphate and phosphatidylglycerophosphate (PGP). PGP reacts with phosphatidylglycerophosphatase GEP4 resulting in the release of phosphatidylglycerol (PG). PG reacts with a CDP-DG through a cardiolipin synthase resulting in the release of CL and cytidine monophosphate. Cardiolipin remodelling begins with the removal of an acyl chain to form 1-monolysocardiolipin (1-MLCL) via the lipase Cld1p. This is followed by the enzyme Taz1p transferring an acyl chain from a phospholipid (e.g. phosphatidylcholine) to reform cardiolipin.

Steps:
1. Hydrogen Ion + Glycerone phosphate + NADPH => NADP + Glycerol 3-phosphate
2. (2E)-Hexadecenoyl-CoA + Glycerol 3-phosphate => Coenzyme A + 1-palmitoylglycerol 3-phosphate; catalyst: Glycerol-3-phosphate O-acyltransferase (GPT2, SCT1)
3. Palmityl-CoA + 1-palmitoylglycerol 3-phosphate => Coenzyme A + PA(10:0/15:0); catalyst: oleoyl-CoA: lysophosphatidate acyltransferase (LOA1, ALE1, TGL4, SLC1, TGL5)
4. Transport: PA(10:0/15:0) [Endoplasmic Reticulum] => PA(10:0/15:0) [Mitochondrial Outer Membrane]; transporter: ERMES COMPLEX (MMM1, MDM12, MDM10, MDM34)
5. Transport: PA(10:0/15:0) [Mitochondrial Outer Membrane] => PA(10:0/15:0) [Inner Membrane]; transporter: Ups1/Mdm35p heterodimer (UPS1, MDM35)
6. PA(10:0/15:0) + Cytidine triphosphate + Hydrogen Ion => CDP-DG(10:0/15:0) + Pyrophosphate; catalyst: Phosphatidate cytidylyltransferase (CDS1, TAM41); EC 2.7.7.41
7. CDP-DG(10:0/15:0) + Glycerol 3-phosphate => Cytidine monophosphate + PGP(16:0/16:0) + Hydrogen Ion; catalyst: CDP-diacylglycerol--glycerol-3-phosphate 3-phosphatidyltransferase (PGS1); EC 2.7.8.5
8. Water + PGP(16:0/16:0) => PG(16:0/16:0) + Phosphate; catalyst: Phosphatidylglycerophosphatase GEP4, mitochondrial (GEP4); EC 3.1.3.27
9. PG(16:0/16:0) + CDP-DG(15:1(9Z)/22:1(9Z)) => Cytidine monophosphate + Hydrogen Ion + CL(10:0/15:0/15:1(9Z)/22:1(9Z)); catalyst: Cardiolipin synthase (CMP-forming) (CRD1); EC 2.7.8.41
10. CL(10:0/15:0/15:1(9Z)/22:1(9Z)) => CL(10:0/15:0/15:1(9Z)/22:1(9Z)) (the change is not specified)
11. CL(10:0/15:0/15:1(9Z)/22:1(9Z)) => 1-MLCL(0:0/10:0/15:0/15:1(9Z)); catalyst: lipase Cldp1 (CENPK1137D_3078)
12. 1-MLCL(0:0/10:0/15:0/15:1(9Z)) => 2-MLCL(10:0/15:0/15:1(9Z)/0:0)
13. 2-MLCL(10:0/15:0/15:1(9Z)/0:0) => 2-MLCL(10:0/15:0/15:1(9Z)/0:0) (the change is not specified)
14. 2-MLCL(10:0/15:0/15:1(9Z)/0:0) => CL(10:0/15:0/15:1(9Z)/22:1(9Z)); catalyst: transacylase Taz1p (CENPK1137D_1833)

Proteins:
Glycerol-3-phosphate O-acyltransferase 2 (GPT2, P36148); Glycerol-3-phosphate O-acyltransferase 1 (SCT1, P32784); acyl-CoA:lyso-phospholipid acyltransferase (ALE1, Q08548); Probable 1-acyl-sn-glycerol-3-phosphate acyltransferase (SLC1, P33333); Lipase 4 (TGL4, P36165); Lysophosphatidic acid:oleoyl-CoA acyltransferase 1 (LOA1, Q06508); Lipase 5 (TGL5, Q12043); CDP-diacylglycerol--glycerol-3-phosphate 3-phosphatidyltransferase (PGS1, P25578); Phosphatidate cytidylyltransferase, mitochondrial (TAM41, P53230); Phosphatidylglycerophosphatase GEP4, mitochondrial (GEP4, P38812); Protein UPS1, mitochondrial (UPS1, Q05776); Mitochondrial distribution and morphology protein 34 (MDM34, P53083); Phosphatidate cytidylyltransferase (CDS1, P38221); Mitochondrial distribution and morphology protein 35 (MDM35, O60200); Maintenance of mitochondrial morphology protein 1 (MMM1, P41800); Mitochondrial distribution and morphology protein 10 (MDM10, P18409); Mitochondrial distribution and morphology protein 12 (MDM12, Q92328); Cardiolipin synthase (CMP-forming) (CRD1, Q07560); lipase Cldp1 (CENPK1137D_3078, N1P9W4); transacylase Taz1p (CENPK1137D_1833, N1NWI7)

Metabolites:
(2E)-Hexadecenoyl-CoA; 1-MLCL(0:0/10:0/15:0/15:1(9Z)); 1-palmitoylglycerol 3-phosphate; 2-MLCL(10:0/15:0/15:1(9Z)/0:0); CDP-DG(10:0/15:0); CDP-DG(15:1(9Z)/22:1(9Z)); CL(10:0/15:0/15:1(9Z)/22:1(9Z)); Coenzyme A; Cytidine monophosphate; Cytidine triphosphate; Glycerol 3-phosphate; Glycerone phosphate; Hydrogen Ion; NADP; NADPH; PA(10:0/15:0); PG(16:0/16:0); PGP(16:0/16:0); Palmityl-CoA; Phosphate; Pyrophosphate; Water

References:
PMID 8196651, PMID 7961476, PMID 15210723, PMID 7476212, PMID 8789261, PMID 9169874, PMID 11544256, PMID 8196765, PMID 24374639, PMID 7608137, PMID 1332308, PMID 8972579, PMID 8203164

Pathway: Cardiolipin Biosynthesis CL(10:0/15:0/15:1(9Z)/22:1(9Z)) (SMP0003993, PW004791)